Pathway: Pentose phosphate pathway - Saccharolobus solfataricus 98/2
KEGG pathway sol00030
Organism: Saccharolobus solfataricus 98/2 (Prokaryotes > Archaea > Thermoproteota > Saccharolobus)
The steps and any description are KEGG's general ones. This genome's genes are matched to them by orthology.
Class: Metabolism > Carbohydrate metabolism

The pentose phosphate pathway is a process of glucose turnover that produces NADPH as reducing equivalents and pentoses as essential parts of nucleotides. There are two different phases in the pathway. One is irreversible oxidative phase in which glucose-6P is converted to ribulose-5P by oxidative decarboxylation, and NADPH is generated. The other is reversible non-oxidative phase in which phosphorylated sugars are interconverted to generate xylulose-5P, ribulose-5P, and ribose-5P. Phosphoribosyl pyrophosphate (PRPP) formed from ribose-5P is an activated compound used in the biosynthesis of histidine and purine/pyrimidine nucleotides. This pathway map also shows the Entner-Doudoroff pathway where 6-P-gluconate is dehydrated and then cleaved into pyruvate and glyceraldehyde-3P.

Semi-phosphorylative Entner-Doudoroff pathway, gluconate/galactonate => glycerate-3P (module M00633, complete in this genome):
Step 1: D-Gluconic acid => 2-Dehydro-3-deoxy-D-gluconate. D-Gluconic acid <=> 2-Dehydro-3-deoxy-D-gluconate + H2O (R01538, EC 4.2.1.140). Catalysed by gluconate/galactonate dehydratase: Ssol_0475, Ssol_0935.
Step 2: 2-Dehydro-3-deoxy-D-gluconate => 2-Dehydro-3-deoxy-6-phospho-D-gluconate. ATP + 2-Dehydro-3-deoxy-D-gluconate <=> ADP + 2-Dehydro-3-deoxy-6-phospho-D-gluconate (R01541, EC 2.7.1.178). Catalysed by 2-dehydro-3-deoxyglucono/galactono-kinase: Ssol_0933.
Step 3: 2-Dehydro-3-deoxy-6-phospho-D-gluconate <=> D-Glyceraldehyde 3-phosphate + Pyruvate (R05605, EC 4.1.2.55). Catalysed by 2-dehydro-3-deoxy-phosphogluconate/2-dehydro-3-deoxy-6-phosphogalactonate aldolase: Ssol_0934.
Step 4: New starting compound: D-Galactonate => 2-Dehydro-3-deoxy-D-galactonate. D-Galactonate <=> 2-Dehydro-3-deoxy-D-galactonate + H2O (R03033, EC 4.2.1.140). Catalysed by gluconate/galactonate dehydratase: Ssol_0475, Ssol_0935.
Step 5: 2-Dehydro-3-deoxy-D-galactonate => 2-Dehydro-3-deoxy-6-phospho-D-galactonate. ATP + 2-Dehydro-3-deoxy-D-galactonate <=> ADP + 2-Dehydro-3-deoxy-6-phospho-D-galactonate (R03387, EC 2.7.1.178). Catalysed by 2-dehydro-3-deoxyglucono/galactono-kinase: Ssol_0933.
Step 6: 2-Dehydro-3-deoxy-6-phospho-D-galactonate => D-Glyceraldehyde 3-phosphate. 2-Dehydro-3-deoxy-6-phospho-D-galactonate <=> Pyruvate + D-Glyceraldehyde 3-phosphate (R01064, EC 4.1.2.55). Catalysed by 2-dehydro-3-deoxy-phosphogluconate/2-dehydro-3-deoxy-6-phosphogalactonate aldolase: Ssol_0934.
Step 7: D-Glyceraldehyde 3-phosphate => 3-Phospho-D-glycerate. D-Glyceraldehyde 3-phosphate + NADP+ + H2O <=> 3-Phospho-D-glycerate + NADPH + H+ (R01058, EC 1.2.1.90). Catalysed by glyceraldehyde-3-phosphate dehydrogenase [NAD(P)+]: Ssol_0932. Alternatively: D-Glyceraldehyde 3-phosphate + NAD+ + H2O <=> 3-Phospho-D-glycerate + NADH + H+ (R10860, EC 1.2.1.90). Catalysed by glyceraldehyde-3-phosphate dehydrogenase [NAD(P)+]: Ssol_0932.

Non-phosphorylative Entner-Doudoroff pathway, gluconate/galactonate => glycerate (module M00309, complete in this genome):
Step 1: D-Gluconic acid => 2-Dehydro-3-deoxy-D-gluconate. Reaction R01538 (Ssol_0475, Ssol_0935), as in step 1 of module M00633.
Step 2: 2-Dehydro-3-deoxy-D-gluconate <=> D-Glyceraldehyde + Pyruvate (R08570, EC 4.1.2.55). Catalysed by 2-dehydro-3-deoxy-phosphogluconate/2-dehydro-3-deoxy-6-phosphogalactonate aldolase: Ssol_0934.
Step 3: New starting compound: D-Galactonate => 2-Dehydro-3-deoxy-D-galactonate. Reaction R03033 (Ssol_0475, Ssol_0935), as in step 4 of module M00633.
Step 4: 2-Dehydro-3-deoxy-D-galactonate => D-Glyceraldehyde + Pyruvate. 2-Dehydro-3-deoxy-D-galactonate <=> Pyruvate + D-Glyceraldehyde (R10616, EC 4.1.2.55). Catalysed by 2-dehydro-3-deoxy-phosphogluconate/2-dehydro-3-deoxy-6-phosphogalactonate aldolase: Ssol_0934.
Step 5: D-Glyceraldehyde => D-Glycerate. D-Glyceraldehyde + H2O + Acceptor <=> D-Glycerate + Reduced acceptor (R10324, EC 1.2.99.8). Catalysed by glyceraldehyde dehydrogenase large subunit: Ssol_0450; glyceraldehyde dehydrogenase medium subunit: Ssol_0448; glyceraldehyde dehydrogenase small subunit: Ssol_0449.

Pentose phosphate pathway, archaea, fructose-6P => ribose-5P (module M00580, complete in this genome):
Step 1: D-Fructose 6-phosphate <=> D-arabino-Hex-3-ulose 6-phosphate. D-arabino-Hex-3-ulose 6-phosphate <=> D-Fructose 6-phosphate (R05339, EC 5.3.1.27). Catalysed by 6-phospho-3-hexuloisomerase: Ssol_1130.
Step 2: D-arabino-Hex-3-ulose 6-phosphate <=> D-Ribulose 5-phosphate. D-Ribulose 5-phosphate + Formaldehyde <=> D-arabino-Hex-3-ulose 6-phosphate (R05338, EC 4.1.2.43). Catalysed by 3-hexulose-6-phosphate synthase: Ssol_1184.
Step 3: D-Ribulose 5-phosphate <=> D-Ribose 5-phosphate. D-Ribose 5-phosphate <=> D-Ribulose 5-phosphate (R01056, EC 5.3.1.6). Catalysed by ribose 5-phosphate isomerase A: Ssol_1958.

Pentose phosphate pathway, non-oxidative phase, fructose-6P => ribose-5P (module M00007, partly present):
Step 1: D-Fructose 6-phosphate + D-Glyceraldehyde 3-phosphate <=> D-Erythrose 4-phosphate + D-Xylulose 5-phosphate (R01067, EC 2.2.1.1). Catalysed by transketolase: Ssol_1276, Ssol_1277.
Step 2: D-Erythrose 4-phosphate + D-Fructose 6-phosphate <=> Sedoheptulose 7-phosphate + D-Glyceraldehyde 3-phosphate. Reaction R08575. No gene is listed for this step.
Step 3: Sedoheptulose 7-phosphate + D-Glyceraldehyde 3-phosphate <=> D-Ribose 5-phosphate + D-Xylulose 5-phosphate (R01641, EC 2.2.1.1). Catalysed by transketolase: Ssol_1276, Ssol_1277.
Step 4: D-Xylulose 5-phosphate <=> D-Ribulose 5-phosphate. Reaction R01529. No gene is listed for this step.
Step 5: D-Ribulose 5-phosphate <=> D-Ribose 5-phosphate. Reaction R01056 (Ssol_1958), as in step 3 of module M00580.

Further reactions:
* D-Fructose 1,6-bisphosphate <=> D-Glyceraldehyde 3-phosphate. D-Fructose 1,6-bisphosphate <=> Glycerone phosphate + D-Glyceraldehyde 3-phosphate (R01068, EC 4.1.2.13). Catalysed by fructose 1,6-bisphosphate aldolase/phosphatase: Ssol_1263; fructose-bisphosphate aldolase, class I: Ssol_0962.
* D-Ribose 5-phosphate <=> 5-Phospho-alpha-D-ribose 1-diphosphate. ATP + D-Ribose 5-phosphate <=> AMP + 5-Phospho-alpha-D-ribose 1-diphosphate (R01049, EC 2.7.6.1). Catalysed by ribose-phosphate pyrophosphokinase: Ssol_2016.
* D-Fructose 1,6-bisphosphate => D-Fructose 6-phosphate. D-Fructose 1,6-bisphosphate + H2O <=> D-Fructose 6-phosphate + Orthophosphate (R00762, EC 3.1.3.11). Catalysed by fructose 1,6-bisphosphate aldolase/phosphatase: Ssol_1263.
* D-Glycerate => 2-Phospho-D-glycerate. D-Glycerate + ATP <=> 2-Phospho-D-glycerate + ADP (R08572, EC 2.7.1.165). Catalysed by glycerate 2-kinase: Ssol_1724.
* D-Ribose <=> D-Ribose 5-phosphate. ATP + D-Ribose <=> ADP + D-Ribose 5-phosphate (R01051, EC 2.7.1.15). Catalysed by ribokinase: Ssol_0252, Ssol_0987.
* beta-D-Glucose <=> D-Glucono-1,5-lactone. beta-D-Glucose + NAD+ <=> D-Glucono-1,5-lactone + NADH + H+ (R01520, EC 1.1.1.47). Catalysed by glucose 1-dehydrogenase: Ssol_0474.
* beta-D-Glucose <=> D-Glucono-1,5-lactone. beta-D-Glucose + NADP+ <=> D-Glucono-1,5-lactone + NADPH + H+ (R01521, EC 1.1.1.47). Catalysed by glucose 1-dehydrogenase: Ssol_0474.
* Deoxyribose <=> 2-Deoxy-D-ribose 5-phosphate. 2-Deoxy-D-ribose 5-phosphate + ADP <=> Deoxyribose + ATP (R02750, EC 2.7.1.15). Catalysed by ribokinase: Ssol_0252, Ssol_0987.
* D-Glucose => D-Glucono-1,5-lactone. D-Glucose + NADP+ <=> D-Glucono-1,5-lactone + NADPH + H+ (R07147, EC 1.1.1.359). Catalysed by aldose 1-dehydrogenase [NAD(P)+]: Ssol_0792, Ssol_0941.

Modules complete in this genome:
* Non-phosphorylative Entner-Doudoroff pathway, gluconate/galactonate => glycerate (M00309)
* PRPP biosynthesis, ribose-5P => PRPP (M00005)
* Semi-phosphorylative Entner-Doudoroff pathway, gluconate/galactonate => glycerate-3P (M00633)
* Pentose phosphate pathway, archaea, fructose-6P => ribose-5P (M00580)
